Bile acid recycling in Homo sapiens
Subsystem of backUp (SysBioChalmers/LiverCellMetabolismSimulation), a genome-scale metabolic model of Homo sapiens. It holds 33 reactions and 15 genes.

reaction | equation | compartment | EC | gene rule | PMID
Steryl-Sulfatase | H+ + H2O + sulfoglycolithocholate -> glycolithocholate + sulfate | cytosol | 3.1.6.2 | STS | -
HMR_1848 | AMP + choloyl-CoA + PPi <-> ATP + cholate + CoA | endoplasmic reticulum | 6.2.1.7 | SLC27A5 or SLC27A2 | -
HMR_1875 | cholate [compartment s] + GSH [cytosol] + HCO3- [cytosol] <-> cholate [cytosol] + GSH [compartment s] + HCO3- [compartment s] | several | - | SLC7A9 or SLCO1A2 or SLCO1B3 | -
HMR_1880 | cholate [compartment s] + glutathionyl-leukotriene C4 [cytosol] + HCO3- [cytosol] <-> cholate [cytosol] + glutathionyl-leukotriene C4 [compartment s] + HCO3- [compartment s] | several | - | SLC7A9 or SLCO1A2 or SLCO1B3 | -
HMR_1881 | cholate [compartment s] + HCO3- [cytosol] + S-glutathionyl-2-4-dinitrobenzene [cytosol] <-> cholate [cytosol] + HCO3- [compartment s] + S-glutathionyl-2-4-dinitrobenzene [compartment s] | several | - | SLC7A9 or SLCO1A2 or SLCO1B3 | -
HMR_1882 | cholate [compartment s] + HCO3- [cytosol] + S-glutathionyl-ethacrynic acid [cytosol] <-> cholate [cytosol] + HCO3- [compartment s] + S-glutathionyl-ethacrynic acid [compartment s] | several | - | SLC7A9 or SLCO1A2 or SLCO1B3 | -
HMR_1876 | glycocholate [compartment s] + GSH [cytosol] + HCO3- [cytosol] <-> glycocholate [cytosol] + GSH [compartment s] + HCO3- [compartment s] | several | - | SLC7A9 or SLCO1A2 or SLCO1B3 | -
HMR_1868 | ATP [cytosol] + glycocholate [cytosol] + H2O [cytosol] -> ADP [cytosol] + glycocholate [compartment s] + Pi [cytosol] | several | - | ABCB11 or ABCC3 or ABCC4 or SLC51A or SLC51B | -
HMR_1862 | glycocholate [compartment s] + Na+ [compartment s] -> glycocholate [cytosol] + Na+ [cytosol] | several | - | SLC10A1 or SLC10A2 | -
HMR_1883 | glutathionyl-leukotriene C4 [cytosol] + glycocholate [compartment s] + HCO3- [cytosol] <-> glutathionyl-leukotriene C4 [compartment s] + glycocholate [cytosol] + HCO3- [compartment s] | several | - | SLC7A9 or SLCO1A2 or SLCO1B3 | -
HMR_1886 | chenodiol [compartment s] + glutathionyl-leukotriene C4 [cytosol] + HCO3- [cytosol] <-> chenodiol [cytosol] + glutathionyl-leukotriene C4 [compartment s] + HCO3- [compartment s] | several | - | SLC7A9 or SLCO1A2 or SLCO1B3 | -
HMR_1853 | 2 ATP [cytosol] + chenodiol [cytosol] + 2 H2O [cytosol] -> 2 ADP [cytosol] + chenodiol [compartment s] + 2 Pi [cytosol] | several | - | ABCC2 or ABCC1 | -
HMR_1864 | chenodiol [compartment s] + 2 Na+ [compartment s] -> chenodiol [cytosol] + 2 Na+ [cytosol] | several | - | SLC10A1 or SLC10A2 | -
HMR_1887 | chenodiol [compartment s] + HCO3- [cytosol] + S-glutathionyl-2-4-dinitrobenzene [cytosol] <-> chenodiol [cytosol] + HCO3- [compartment s] + S-glutathionyl-2-4-dinitrobenzene [compartment s] | several | - | SLC7A9 or SLCO1A2 or SLCO1B3 | -
HMR_1888 | chenodiol [compartment s] + HCO3- [cytosol] + S-glutathionyl-ethacrynic acid [cytosol] <-> chenodiol [cytosol] + HCO3- [compartment s] + S-glutathionyl-ethacrynic acid [compartment s] | several | - | SLC7A9 or SLCO1A2 or SLCO1B3 | -
HMR_1877 | GSH [cytosol] + HCO3- [cytosol] + taurocholate [compartment s] <-> GSH [compartment s] + HCO3- [compartment s] + taurocholate [cytosol] | several | - | SLC7A9 or SLCO1A2 or SLCO1B3 | -
HMR_1879 | GSH [cytosol] + HCO3- [cytosol] + taurochenodeoxycholate [compartment s] <-> GSH [compartment s] + HCO3- [compartment s] + taurochenodeoxycholate [cytosol] | several | - | SLC7A9 or SLCO1A2 or SLCO1B3 | -
HMR_1884 | glycocholate [compartment s] + HCO3- [cytosol] + S-glutathionyl-2-4-dinitrobenzene [cytosol] <-> glycocholate [cytosol] + HCO3- [compartment s] + S-glutathionyl-2-4-dinitrobenzene [compartment s] | several | - | SLC7A9 or SLCO1A2 or SLCO1B3 | -
HMR_1885 | glycocholate [compartment s] + HCO3- [cytosol] + S-glutathionyl-ethacrynic acid [cytosol] <-> glycocholate [cytosol] + HCO3- [compartment s] + S-glutathionyl-ethacrynic acid [compartment s] | several | - | SLC7A9 or SLCO1A2 or SLCO1B3 | -
HMR_1889 | glutathionyl-leukotriene C4 [cytosol] + HCO3- [cytosol] + taurocholate [compartment s] <-> glutathionyl-leukotriene C4 [compartment s] + HCO3- [compartment s] + taurocholate [cytosol] | several | - | SLC7A9 or SLCO1A2 or SLCO1B3 | -
HMR_1892 | glutathionyl-leukotriene C4 [cytosol] + HCO3- [cytosol] + taurochenodeoxycholate [compartment s] <-> glutathionyl-leukotriene C4 [compartment s] + HCO3- [compartment s] + taurochenodeoxycholate [cytosol] | several | - | SLC7A9 or SLCO1A2 or SLCO1B3 | -
HMR_1890 | HCO3- [cytosol] + S-glutathionyl-2-4-dinitrobenzene [cytosol] + taurocholate [compartment s] <-> HCO3- [compartment s] + S-glutathionyl-2-4-dinitrobenzene [compartment s] + taurocholate [cytosol] | several | - | SLC7A9 or SLCO1A2 or SLCO1B3 | -
HMR_1891 | HCO3- [cytosol] + S-glutathionyl-ethacrynic acid [cytosol] + taurocholate [compartment s] <-> HCO3- [compartment s] + S-glutathionyl-ethacrynic acid [compartment s] + taurocholate [cytosol] | several | - | SLC7A9 or SLCO1A2 or SLCO1B3 | -
HMR_1893 | HCO3- [cytosol] + S-glutathionyl-2-4-dinitrobenzene [cytosol] + taurochenodeoxycholate [compartment s] <-> HCO3- [compartment s] + S-glutathionyl-2-4-dinitrobenzene [compartment s] + taurochenodeoxycholate [cytosol] | several | - | SLC7A9 or SLCO1A2 or SLCO1B3 | -
HMR_1894 | HCO3- [cytosol] + S-glutathionyl-ethacrynic acid [cytosol] + taurochenodeoxycholate [compartment s] <-> HCO3- [compartment s] + S-glutathionyl-ethacrynic acid [compartment s] + taurochenodeoxycholate [cytosol] | several | - | SLC7A9 or SLCO1A2 or SLCO1B3 | -
HMR_1872 | ATP [cytosol] + H2O [cytosol] + taurochenodeoxycholate [cytosol] -> ADP [cytosol] + Pi [cytosol] + taurochenodeoxycholate [compartment s] | several | - | ABCB11 or ABCC1 or ABCC3 or ABCC4 or SLC51A or SLC51B | -
HMR_1866 | 2 Na+ [compartment s] + taurochenodeoxycholate [compartment s] -> 2 Na+ [cytosol] + taurochenodeoxycholate [cytosol] | several | - | SLC10A1 or SLC10A2 | -
HMR_1870 | ATP [cytosol] + H2O [cytosol] + taurocholate [cytosol] -> ADP [cytosol] + Pi [cytosol] + taurocholate [compartment s] | several | - | ABCB11 or ABCC3 or ABCC4 or SLC51A or SLC51B | -
HMR_1865 | 2 Na+ [compartment s] + taurocholate [compartment s] -> 2 Na+ [cytosol] + taurocholate [cytosol] | several | - | SLC10A1 or SLC10A2 | -
HMR_1863 | glycocholate [compartment s] + 2 Na+ [compartment s] -> glycocholate [cytosol] + 2 Na+ [cytosol] | several | - | SLC10A1 or SLC10A2 | -
HMR_1896 | ATP [cytosol] + bilirubin-bisglucuronoside [cytosol] + H2O [cytosol] -> ADP [cytosol] + bilirubin-bisglucuronoside [compartment s] + Pi [cytosol] | several | - | ABCC2 or ABCC1 | -
HMR_1867 | glycochenodeoxycholate [compartment s] + 2 Na+ [compartment s] -> glycochenodeoxycholate [cytosol] + 2 Na+ [cytosol] | several | - | SLC10A1 or SLC10A2 | -
HMR_1874 | ATP [cytosol] + glycochenodeoxycholate [cytosol] + H2O [cytosol] -> ADP [cytosol] + glycochenodeoxycholate [compartment s] + Pi [cytosol] | several | - | ABCB11 or ABCC3 or ABCC4 or SLC51A or SLC51B | -

Genes: STS, SLC27A5, SLC27A2, ABCC2, ABCC1, SLC10A1, SLC10A2, ABCB11, ABCC3, ABCC4, SLC51A, SLC51B, SLC7A9, SLCO1A2, SLCO1B3